One subsystem of SRR9275479.asm1 (Gibbons-Lab/2021_microbiome_course_data), a genome-scale metabolic model of an organism or community that the file does not name: 87 reactions and 8 genes.
The model file names no subsystems; reactions are grouped by the subsystem or pathway that their identifiers have in BiGG, VMH, KEGG or MetaCyc, so a group may be only a fragment of its pathway.

reaction | equation | compartment | EC | gene rule | PMID
2-acyl-glycerophospho-ethanolamine acyltransferase (n-C12:0) | 2-Acyl-sn-glycero-3-phosphoethanolamine (n-C12:0) + ATP + Dodecanoate (n-C12:0) => AMP + Phosphatidylethanolamine (didodecanoyl, n-C12:0) + Diphosphate | cytosol | - | k141_14_7 | -
2-acyl-glycerophospho-ethanolamine acyltransferase (n-C14:0) | 2-Acyl-sn-glycero-3-phosphoethanolamine (n-C14:0) + ATP + Tetradecanoate (n-C14:0) => AMP + Phosphatidylethanolamine (ditetradecanoyl, n-C14:0) + Diphosphate | cytosol | - | k141_14_7 | -
2-acyl-glycerophospho-ethanolamine acyltransferase (n-C16:0) | 2-Acyl-sn-glycero-3-phosphoethanolamine (n-C16:0) + ATP + Hexadecanoate (n-C16:0) => AMP + Phosphatidylethanolamine (dihexadecanoyl, n-C16:0) + Diphosphate | cytosol | 2.3.1.40 | k141_14_7 | -
2-acyl-glycerophospho-ethanolamine acyltransferase (n-C18:0) | 2-Acyl-sn-glycero-3-phosphoethanolamine (n-C18:0) + ATP + Octadecanoate (n-C18:0) => AMP + Phosphatidylethanolamine (dioctadecanoyl, n-C18:0) + Diphosphate | cytosol | 2.3.1.40 | k141_14_7 | -
2-acyl-glycerophospho-ethanolamine acyltransferase (n-C18:1) | 2-Acyl-sn-glycero-3-phosphoethanolamine (n-C18:1) + ATP + Octadecenoate (n-C18:1) => AMP + Phosphatidylethanolamine (dioctadec-11-enoyl, n-C18:1) + Diphosphate | cytosol | - | k141_14_7 | -
2-acyl-glycerophospho-glycerol acyltransferase (n-C12:0) | 2-Acyl-sn-glycero-3-phosphoglycerol (n-C12:0) + ATP + Dodecanoate (n-C12:0) => AMP + Phosphatidylglycerol (didodecanoyl, n-C12:0) + Diphosphate | cytosol | - | k141_14_7 | -
2-acyl-glycerophospho-glycerol acyltransferase (n-C14:0) | 2-Acyl-sn-glycero-3-phosphoglycerol (n-C14:0) + ATP + Tetradecanoate (n-C14:0) => AMP + Phosphatidylglycerol (ditetradecanoyl, n-C14:0) + Diphosphate | cytosol | - | k141_14_7 | -
2-acyl-glycerophospho-glycerol acyltransferase (n-C16:0) | 2-Acyl-sn-glycero-3-phosphoglycerol (n-C16:0) + ATP + Hexadecanoate (n-C16:0) => AMP + Phosphatidylglycerol (dihexadecanoyl, n-C16:0) + Diphosphate | cytosol | - | k141_14_7 | -
Cardiolipin synthase (n-C16:0) | 2 Phosphatidylglycerol (dihexadecanoyl, n-C16:0) <=> Cardiolipin (tetrahexadecanoyl, n-C16:0) + Glycerol | cytosol | - | - | -
CLS | CDP-1,2-dihexadecanoylglycerol + Phosphatidylglycerol (dihexadecanoyl, n-C16:0) <=> Cardiolipin (tetrahexadecanoyl, n-C16:0) + CMP + H+ | cytosol | - | - | -
2-acyl-glycerophospho-glycerol acyltransferase (n-C18:0) | 2-Acyl-sn-glycero-3-phosphoglycerol (n-C18:0) + ATP + Octadecanoate (n-C18:0) => AMP + Phosphatidylglycerol (dioctadecanoyl, n-C18:0) + Diphosphate | cytosol | - | k141_14_7 | -
2-acyl-glycerophospho-glycerol acyltransferase (n-C18:1) | 2-Acyl-sn-glycero-3-phosphoglycerol (n-C18:1) + ATP + Octadecenoate (n-C18:1) => AMP + Phosphatidylglycerol (dioctadec-11-enoyl, n-C18:1) + Diphosphate | cytosol | - | k141_14_7 | -
Diacylglycerol kinase (n-C14:0) | 1,2-Diacyl-sn-glycerol (ditetradecanoyl, n-C14:0) + ATP => ADP + H+ + 1,2-ditetradecanoyl-sn-glycerol 3-phosphate | cytosol | - | - | -
CDP-diacylglycerol synthetase (n-C14:0) | CTP + H+ + 1,2-ditetradecanoyl-sn-glycerol 3-phosphate => CDP-1,2-ditetradecanoylglycerol + Diphosphate | cytosol | 2.7.7.41 | k141_15_27 | -
Phosphatidylglycerol synthase (n-C14:0) | CDP-1,2-ditetradecanoylglycerol + Glycerol 3-phosphate => CMP + H+ + Phosphatidylglycerophosphate (ditetradecanoyl, n-C14:0) | cytosol | - | k141_15_16 or k141_31_65 | -
Diacylglycerol kinase (n-C14:1) | 1,2-Diacyl-sn-glycerol (ditetradec-7-enoyl, n-C14:1) + ATP => ADP + H+ + 1,2-ditetradec-7-enoyl-sn-glycerol 3-phosphate | cytosol | - | - | -
CDP-diacylglycerol synthetase (n-C14:1) | CTP + H+ + 1,2-ditetradec-7-enoyl-sn-glycerol 3-phosphate => CDP-1,2-ditetradec-7-enoylglycerol + Diphosphate | cytosol | 2.7.7.41 | k141_15_27 | -
Phosphatidylglycerol synthase (n-C14:1) | CDP-1,2-ditetradec-7-enoylglycerol + Glycerol 3-phosphate => CMP + H+ + Phosphatidylglycerophosphate (ditetradec-7-enoyl, n-C14:1) | cytosol | - | k141_15_16 or k141_31_65 | -
Diacylglycerol kinase (n-C16:0) | 1,2-Diacyl-sn-glycerol (dihexadecanoyl, n-C16:0) + ATP => ADP + H+ + 1,2-dihexadecanoyl-sn-glycerol 3-phosphate | cytosol | 2.7.1.107 | k141_35_141 | -
CDP-diacylglycerol synthetase (n-C16:0) | CTP + H+ + 1,2-dihexadecanoyl-sn-glycerol 3-phosphate => CDP-1,2-dihexadecanoylglycerol + Diphosphate | cytosol | 2.7.7.41 | k141_15_27 | -
CDP-Diacylglycerol pyrophostatase (n-C16:0) | CDP-1,2-dihexadecanoylglycerol + H2O => CMP + 2 H+ + 1,2-dihexadecanoyl-sn-glycerol 3-phosphate | cytosol | 3.6.1.26 | - | -
Phosphatidylglycerol synthase (n-C16:0) | CDP-1,2-dihexadecanoylglycerol + Glycerol 3-phosphate => CMP + H+ + Phosphatidylglycerophosphate (dihexadecanoyl, n-C16:0) | cytosol | 2.7.8.5 | k141_15_16 or k141_31_65 | -
Diacylglycerol kinase (n-C16:1) | 1,2-Diacyl-sn-glycerol (dihexadec-9-enoyl, n-C16:1) + ATP => ADP + H+ + 1,2-dihexadec-9-enoyl-sn-glycerol 3-phosphate | cytosol | - | - | -
CDP-diacylglycerol synthetase (n-C16:1) | CTP + H+ + 1,2-dihexadec-9-enoyl-sn-glycerol 3-phosphate => CDP-1,2-dihexadec-9-enoylglycerol + Diphosphate | cytosol | 2.7.7.41 | k141_15_27 | -
Phosphatidylglycerol synthase (n-C16:1) | CDP-1,2-dihexadec-9-enoylglycerol + Glycerol 3-phosphate => CMP + H+ + Phosphatidylglycerophosphate (dihexadec-9-enoyl, n-C16:1) | cytosol | 2.7.8.5 | k141_15_16 or k141_31_65 | -
Diacylglycerol kinase (n-C18:0) | 1,2-Diacyl-sn-glycerol (dioctadecanoyl, n-C18:0) + ATP => ADP + H+ + 1,2-dioctadecanoyl-sn-glycerol 3-phosphate | cytosol | - | - | -
CDP-diacylglycerol synthetase (n-C18:0) | CTP + H+ + 1,2-dioctadecanoyl-sn-glycerol 3-phosphate => CDP-1,2-dioctadecanoylglycerol + Diphosphate | cytosol | 2.7.7.41 | k141_15_27 | -
Phosphatidylglycerol synthase (n-C18:0) | CDP-1,2-dioctadecanoylglycerol + Glycerol 3-phosphate => CMP + H+ + Phosphatidylglycerophosphate (dioctadecanoyl, n-C18:0) | cytosol | 2.7.8.5 | k141_15_16 or k141_31_65 | -
Diacylglycerol kinase (n-C18:1) | 1,2-Diacyl-sn-glycerol (dioctadec-11-enoyl, n-C18:1) + ATP => ADP + H+ + 1,2-dioctadec-11-enoyl-sn-glycerol 3-phosphate | cytosol | - | - | -
CDP-diacylglycerol synthetase (n-C18:1) | CTP + H+ + 1,2-dioctadec-11-enoyl-sn-glycerol 3-phosphate => CDP-1,2-dioctadec-11-enoylglycerol + Diphosphate | cytosol | 2.7.7.41 | k141_15_27 | -
Phosphatidylglycerol synthase (n-C18:1) | CDP-1,2-dioctadec-11-enoylglycerol + Glycerol 3-phosphate => CMP + H+ + Phosphatidylglycerophosphate (dioctadec-11-enoyl, n-C18:1) | cytosol | 2.7.8.5 | k141_15_16 or k141_31_65 | -
Glycerol 3 phosphate dehydrogenase  NAD | Dihydroxyacetone phosphate + H+ + NADH <=> Glycerol 3-phosphate + NAD+ | cytosol | 1.1.1.8, 1.1.1.94 | k141_35_187 | -
Glycerol-3-phosphate acyltransferase (C12:0) | Dodecanoyl-ACP (n-C12:0ACP) + Glycerol 3-phosphate => 1-dodecanoyl-sn-glycerol 3-phosphate + Acyl carrier protein | cytosol | 2.3.1.15 | - | -
1-tetradecanoyl-sn-glycerol 3-phosphate O-acyltransferase (n-C12:0) | 1-dodecanoyl-sn-glycerol 3-phosphate + Dodecanoyl-ACP (n-C12:0ACP) => Acyl carrier protein + 1,2-didodecanoyl-sn-glycerol 3-phosphate | cytosol | 2.3.1.51 | k141_31_54 | -
CDP-diacylglycerol synthetase (n-C12:0) | CTP + H+ + 1,2-didodecanoyl-sn-glycerol 3-phosphate => CDP-1,2-didodecanoylglycerol + Diphosphate | cytosol | 2.7.7.41 | k141_15_27 | -
Phosphatidylglycerol synthase (n-C12:0) | CDP-1,2-didodecanoylglycerol + Glycerol 3-phosphate => CMP + H+ + Phosphatidylglycerophosphate (didodecanoyl, n-C12:0) | cytosol | 2.7.8.5 | k141_15_16 or k141_31_65 | -
Glycerol-3-phosphate acyltransferase (C14:1) | Glycerol 3-phosphate + Cis-tetradec-7-enoyl-[acyl-carrier protein] (n-C14:1) => 1-tetradec-7-enoyl-sn-glycerol 3-phosphate + Acyl carrier protein | cytosol | 2.3.1.15 | - | -
1-tetradec-7-enoyl-sn-glycerol 3-phosphate O-acyltransferase (n-C14:1) | 1-tetradec-7-enoyl-sn-glycerol 3-phosphate + Cis-tetradec-7-enoyl-[acyl-carrier protein] (n-C14:1) => Acyl carrier protein + 1,2-ditetradec-7-enoyl-sn-glycerol 3-phosphate | cytosol | 2.3.1.51 | k141_31_54 | -
Glycerol-3-phosphate acyltransferase (C16:1) | Glycerol 3-phosphate + Cis-hexadec-9-enoyl-[acyl-carrier protein] (n-C16:1) => 1-hexadec-9-enoyl-sn-glycerol 3-phosphate + Acyl carrier protein | cytosol | 2.3.1.15 | - | -
1-hexadec-7-enoyl-sn-glycerol 3-phosphate O-acyltransferase (n-C16:1) | 1-hexadec-9-enoyl-sn-glycerol 3-phosphate + Cis-hexadec-9-enoyl-[acyl-carrier protein] (n-C16:1) => Acyl carrier protein + 1,2-dihexadec-9-enoyl-sn-glycerol 3-phosphate | cytosol | 2.3.1.51 | k141_31_54 | -
Glycerophosphodiester phosphodiesterase (Glycerophosphocholine) | Sn-Glycero-3-phosphocholine + H2O => Choline + Glycerol 3-phosphate + H+ | cytosol | 3.1.4.2, 3.1.4.46 | k141_35_129 | -
Glycerophosphodiester phosphodiesterase (Glycerophosphoethanolamine) | Sn-Glycero-3-phosphoethanolamine + H2O => Ethanolamine + Glycerol 3-phosphate + H+ | cytosol | 3.1.4.2, 3.1.4.46 | k141_35_129 | -
Glycerophosphodiester phosphodiesterase (Glycerophosphoinositol) | Sn-Glycero-3-phospho-1-inositol + H2O => Glycerol 3-phosphate + H+ + Myo-Inositol | cytosol | 3.1.4.44 | k141_35_129 | -
Lysophospholipase L2 (2-acylglycerophosphoglycerol, n-C14:1) | 2-Acyl-sn-glycero-3-phosphoglycerol (n-C14:1) + H2O => Glycerophosphoglycerol + H+ + Tetradecenoate (n-C14:1) | cytosol | - | - | -
Glycerophosphodiester phosphodiesterase (Glycerophosphoglycerol) | Glycerophosphoglycerol + H2O => Glycerol 3-phosphate + Glycerol + H+ | cytosol | 3.1.4.46 | k141_35_129 | -
2-acyl-glycerophospho-ethanolamine acyltransferase (n-C14:1) | 2-Acyl-sn-glycero-3-phosphoethanolamine (n-C14:1) + ATP + Tetradecenoate (n-C14:1) => AMP + Phosphatidylethanolamine (ditetradec-7-enoyl, n-C14:1) + Diphosphate | cytosol | - | k141_14_7 | -
2-acyl-glycerophospho-glycerol acyltransferase (n-C14:1) | 2-Acyl-sn-glycero-3-phosphoglycerol (n-C14:1) + ATP + Tetradecenoate (n-C14:1) => AMP + Phosphatidylglycerol (ditetradec-7-enoyl, n-C14:1) + Diphosphate | cytosol | - | k141_14_7 | -
Lysophospholipase L2 (2-acylglycerophosphoglycerol, n-C16:1) | 2-Acyl-sn-glycero-3-phosphoglycerol (n-C16:1) + H2O => Glycerophosphoglycerol + H+ + Hexadecenoate (n-C16:1) | cytosol | - | - | -
2-acyl-glycerophospho-ethanolamine acyltransferase (n-C16:1) | 2-Acyl-sn-glycero-3-phosphoethanolamine (n-C16:1) + ATP + Hexadecenoate (n-C16:1) => AMP + Phosphatidylethanolamine (dihexadec-9enoyl, n-C16:1) + Diphosphate | cytosol | - | k141_14_7 | -
2-acyl-glycerophospho-glycerol acyltransferase (n-C16:1) | 2-Acyl-sn-glycero-3-phosphoglycerol (n-C16:1) + ATP + Hexadecenoate (n-C16:1) => AMP + Phosphatidylglycerol (dihexadec-9-enoyl, n-C16:1) + Diphosphate | cytosol | - | k141_14_7 | -
Phosphatidate phosphatase (periplasmic, n-C14:1) | H2O + 1,2-ditetradec-7-enoyl-sn-glycerol 3-phosphate => 1,2-Diacyl-sn-glycerol (ditetradec-7-enoyl, n-C14:1) + Phosphate | periplasm | - | - | -
Phosphatidate phosphatase (periplasmic, n-C16:0) | H2O + 1,2-dihexadecanoyl-sn-glycerol 3-phosphate => 1,2-Diacyl-sn-glycerol (dihexadecanoyl, n-C16:0) + Phosphate | periplasm | 3.1.3.4 | - | -
Phosphatidate phosphatase (periplasmic, n-C16:1) | H2O + 1,2-dihexadec-9-enoyl-sn-glycerol 3-phosphate => 1,2-Diacyl-sn-glycerol (dihexadec-9-enoyl, n-C16:1) + Phosphate | periplasm | - | - | -
Phosphatidylglycerol phosphate phosphatase (periplasm, n-C14:0) | H2O + Phosphatidylglycerophosphate (didodecanoyl, n-C12:0) => Phosphatidylglycerol (didodecanoyl, n-C12:0) + Phosphate | periplasm | 3.1.3.27 | - | -
Phospholipase A1 (phosphatidylglycerol, n-C12:0) (periplasm) | H2O + Phosphatidylglycerol (didodecanoyl, n-C12:0) => 2-Acyl-sn-glycero-3-phosphoglycerol (n-C12:0) + Dodecanoate (n-C12:0) + H+ | periplasm | - | - | -
Phospholipase A2 (phosphatidylglycerol, n-C12:0) (periplasm) | H2O + Phosphatidylglycerol (didodecanoyl, n-C12:0) => 1-Acyl-sn-glycero-3-phosphoglycerol (n-C12:0) + Dodecanoate (n-C12:0) + H+ | periplasm | - | - | -
Lysophospholipase L1 (2-acylglycerophosphoglycerol, n-C12:0) (periplasm) | 1-Acyl-sn-glycero-3-phosphoglycerol (n-C12:0) + H2O => Dodecanoate (n-C12:0) + Glycerophosphoglycerol + H+ | periplasm | - | - | -
Phosphatidylglycerol phosphate phosphatase (periplasm, n-C14:0) | H2O + Phosphatidylglycerophosphate (ditetradecanoyl, n-C14:0) => Phosphatidylglycerol (ditetradecanoyl, n-C14:0) + Phosphate | periplasm | - | - | -
Cardiolipin synthase (periplasmic, n-C14:0) | 2 Phosphatidylglycerol (ditetradecanoyl, n-C14:0) <=> Cardiolipin (tetratetradecanoyl, n-C14:0) + Glycerol | periplasm | - | - | -
Cardiolipin hydrolase (periplasm, n-C14:0) | Cardiolipin (tetratetradecanoyl, n-C14:0) + H2O => H+ + 1,2-ditetradecanoyl-sn-glycerol 3-phosphate + Phosphatidylglycerol (ditetradecanoyl, n-C14:0) | periplasm | - | - | -
Phosphatidate phosphatase (periplasmic, n-C14:0) | H2O + 1,2-ditetradecanoyl-sn-glycerol 3-phosphate => 1,2-Diacyl-sn-glycerol (ditetradecanoyl, n-C14:0) + Phosphate | periplasm | - | - | -
Phospholipase A1 (phosphatidylglycerol, n-C14:0) (periplasm) | H2O + Phosphatidylglycerol (ditetradecanoyl, n-C14:0) => 2-Acyl-sn-glycero-3-phosphoglycerol (n-C14:0) + H+ + Tetradecanoate (n-C14:0) | periplasm | - | - | -
Cardiolipin synthase (periplasmic, n-C18:0) | 2 Phosphatidylglycerol (dioctadecanoyl, n-C18:0) <=> Cardiolipin (tetraoctadecanoyl, n-C18:0) + Glycerol | periplasm | - | - | -
Cardiolipin hydrolase (periplasm, n-C18:0) | Cardiolipin (tetraoctadecanoyl, n-C18:0) + H2O => H+ + 1,2-dioctadecanoyl-sn-glycerol 3-phosphate + Phosphatidylglycerol (dioctadecanoyl, n-C18:0) | periplasm | - | - | -
Phosphatidate phosphatase (periplasmic, n-C18:0) | H2O + 1,2-dioctadecanoyl-sn-glycerol 3-phosphate => 1,2-Diacyl-sn-glycerol (dioctadecanoyl, n-C18:0) + Phosphate | periplasm | - | - | -
Phospholipase A1 (phosphatidylglycerol, n-C18:0) (periplasm) | H2O + Phosphatidylglycerol (dioctadecanoyl, n-C18:0) => 2-Acyl-sn-glycero-3-phosphoglycerol (n-C18:0) + H+ + Octadecanoate (n-C18:0) | periplasm | - | - | -
Cardiolipin synthase (periplasmic, n-C18:1) | 2 Phosphatidylglycerol (dioctadec-11-enoyl, n-C18:1) <=> Cardiolipin (tetraoctadec-11-enoyl, n-C18:1) + Glycerol | periplasm | - | - | -
Cardiolipin hydrolase (periplasm, n-C18:1) | Cardiolipin (tetraoctadec-11-enoyl, n-C18:1) + H2O => H+ + 1,2-dioctadec-11-enoyl-sn-glycerol 3-phosphate + Phosphatidylglycerol (dioctadec-11-enoyl, n-C18:1) | periplasm | - | - | -
Phosphatidate phosphatase (periplasmic, n-C18:1) | H2O + 1,2-dioctadec-11-enoyl-sn-glycerol 3-phosphate => 1,2-Diacyl-sn-glycerol (dioctadec-11-enoyl, n-C18:1) + Phosphate | periplasm | - | - | -
Phospholipase A1 (phosphatidylglycerol, n-C18:1) (periplasm) | H2O + Phosphatidylglycerol (dioctadec-11-enoyl, n-C18:1) => 2-Acyl-sn-glycero-3-phosphoglycerol (n-C18:1) + H+ + Octadecenoate (n-C18:1) | periplasm | - | - | -
Phosphatidylglycerol phosphate phosphatase (periplasm, n-C14:1) | H2O + Phosphatidylglycerophosphate (ditetradec-7-enoyl, n-C14:1) => Phosphatidylglycerol (ditetradec-7-enoyl, n-C14:1) + Phosphate | periplasm | - | - | -
Phospholipase A1 (phosphatidylglycerol, n-C14:1) (periplasm) | H2O + Phosphatidylglycerol (ditetradec-7-enoyl, n-C14:1) => 2-Acyl-sn-glycero-3-phosphoglycerol (n-C14:1) + H+ + Tetradecenoate (n-C14:1) | periplasm | - | - | -
Phosphatidylglycerol phosphate phosphatase (periplasm, n-C16:0) | H2O + Phosphatidylglycerophosphate (dihexadecanoyl, n-C16:0) => Phosphatidylglycerol (dihexadecanoyl, n-C16:0) + Phosphate | periplasm | 3.1.3.27 | - | -
Phospholipase A1 (phosphatidylglycerol, n-C16:0) (periplasm) | H2O + Phosphatidylglycerol (dihexadecanoyl, n-C16:0) => 2-Acyl-sn-glycero-3-phosphoglycerol (n-C16:0) + H+ + Hexadecanoate (n-C16:0) | periplasm | - | - | -
Phosphatidylglycerol phosphate phosphatase (periplasm, n-C16:1) | H2O + Phosphatidylglycerophosphate (dihexadec-9-enoyl, n-C16:1) => Phosphatidylglycerol (dihexadec-9-enoyl, n-C16:1) + Phosphate | periplasm | 3.1.3.27 | - | -
Phospholipase A1 (phosphatidylglycerol, n-C16:1) (periplasm) | H2O + Phosphatidylglycerol (dihexadec-9-enoyl, n-C16:1) => 2-Acyl-sn-glycero-3-phosphoglycerol (n-C16:1) + H+ + Hexadecenoate (n-C16:1) | periplasm | - | - | -
Phosphatidylglycerol phosphate phosphatase (periplasm, n-C18:0) | H2O + Phosphatidylglycerophosphate (dioctadecanoyl, n-C18:0) => Phosphatidylglycerol (dioctadecanoyl, n-C18:0) + Phosphate | periplasm | 3.1.3.27 | - | -
Phosphatidylglycerol phosphate phosphatase (periplasm, n-C18:1) | H2O + Phosphatidylglycerophosphate (dioctadec-11-enoyl, n-C18:1) => Phosphatidylglycerol (dioctadec-11-enoyl, n-C18:1) + Phosphate | periplasm | 3.1.3.27 | - | -
Phospholipase A1 (phosphatidylethanolamine, n-C12:0) (periplasm) | H2O + Phosphatidylethanolamine (didodecanoyl, n-C12:0) => 2-Acyl-sn-glycero-3-phosphoethanolamine (n-C12:0) + Dodecanoate (n-C12:0) + H+ | periplasm | - | - | -
Phospholipase A1 (phosphatidylethanolamine, n-C14:0) (periplasm) | H2O + Phosphatidylethanolamine (ditetradecanoyl, n-C14:0) => 2-Acyl-sn-glycero-3-phosphoethanolamine (n-C14:0) + H+ + Tetradecanoate (n-C14:0) | periplasm | - | - | -
Phospholipase A1 (phosphatidylethanolamine, n-C14:1) (periplasm) | H2O + Phosphatidylethanolamine (ditetradec-7-enoyl, n-C14:1) => 2-Acyl-sn-glycero-3-phosphoethanolamine (n-C14:1) + H+ + Tetradecenoate (n-C14:1) | periplasm | - | - | -
Phospholipase A1 (phosphatidylethanolamine, n-C16:0) (periplasm) | H2O + Phosphatidylethanolamine (dihexadecanoyl, n-C16:0) => 2-Acyl-sn-glycero-3-phosphoethanolamine (n-C16:0) + H+ + Hexadecanoate (n-C16:0) | periplasm | 3.1.1.32 | - | -
Phospholipase A1 (phosphatidylethanolamine, n-C16:1) (periplasm) | H2O + Phosphatidylethanolamine (dihexadec-9enoyl, n-C16:1) => 2-Acyl-sn-glycero-3-phosphoethanolamine (n-C16:1) + H+ + Hexadecenoate (n-C16:1) | periplasm | - | - | -
Phospholipase A1 (phosphatidylethanolamine, n-C18:0) (periplasm) | H2O + Phosphatidylethanolamine (dioctadecanoyl, n-C18:0) => 2-Acyl-sn-glycero-3-phosphoethanolamine (n-C18:0) + H+ + Octadecanoate (n-C18:0) | periplasm | 3.1.1.32 | - | -
Phospholipase A1 (phosphatidylethanolamine, n-C18:1) (periplasm) | H2O + Phosphatidylethanolamine (dioctadec-11-enoyl, n-C18:1) => 2-Acyl-sn-glycero-3-phosphoethanolamine (n-C18:1) + H+ + Octadecenoate (n-C18:1) | periplasm | - | - | -
Phospholipase A2 (phosphatidate, n-C12:0) (periplasm) | H2O + 1,2-didodecanoyl-sn-glycerol 3-phosphate => 1-dodecanoyl-sn-glycerol 3-phosphate + Dodecanoate (n-C12:0) + H+ | periplasm | 3.1.1.4 | - | -
Lysophospholipase L1 (2-acylglycerophosphotidate, n-C12:0) (periplasm) | 1-dodecanoyl-sn-glycerol 3-phosphate + H2O => Dodecanoate (n-C12:0) + Glycerol 3-phosphate + H+ | periplasm | 3.1.1.5 | - | -

Subsystem: Glycerophospholipid metabolism